Cyanoamino acid metabolism in Campylobacter jejuni subsp. jejuni 81116
Subsystem of 407148.6 (emmamglass/Bacterial_Pathogens_GENRE_Database), a genome-scale metabolic model of Campylobacter jejuni subsp. jejuni 81116. It holds 3 reactions and 2 genes.
The model file names no subsystems; reactions are grouped by the subsystem or pathway that their identifiers have in BiGG, VMH, KEGG or MetaCyc, so a group may be only a fragment of its pathway.
Identifiers like cju:C8J_0997 are KEGG genes, often of other species, which seem to stand in for this genome's matching genes.

reaction | equation | compartment | EC | gene rule | PMID
rxn15410_c: alpha-Aminopropiononitrile aminohydrolase | alpha-Aminopropiononitrile + 2 H2O + H+ <-> NH3 + D-Alanine | cytosol | 3.5.5.1 | cju:C8J_0997 | -
rxn15274_c: gamma-Amino-gamma-cyanobutanoate aminohydrolase | 4-Amino-4-cyanobutanoic acid + 2 H2O <-> NH3 + D-Glutamate | cytosol | 3.5.5.1 | cju:C8J_0997 | -
rxn02791_c: (5-Glutamyl)-peptide:amino-acid 5-glutamyltransferase | L-3-Cyanoalanine + L-Glutamate <-> gamma-Glutamyl-beta-cyanoalanine + H2O | cytosol | 2.3.2.2 | cju:C8J_0033 | -